Tyrosine, Tryptophan, and Phenylalanine Metabolism in an organism or community that the file does not name
Subsystem of iRhto1108C (ranaabarghout/kinGEMs), a genome-scale metabolic model of an organism or community that the file does not name. It holds 24 reactions and 24 genes.
The model file names no subsystems; reactions are grouped by the subsystem or pathway that their identifiers have in BiGG, VMH, KEGG or MetaCyc, so a group may be only a fragment of its pathway.

- D-erythrose 4-phosphate + H2O + phosphoenolpyruvate → 7-phospho-2-dehydro-3-deoxy-D-arabino-heptonic acid + phosphate in the mitochondrion. 3-deoxy-D-arabino-heptulosonate 7-phosphate synthetase (EC 2.5.1.54), encoded by ARO4 [rt2234] or (ARO4 [rt2234] and ARO3 [rt3787]). knockout to allow flux only go through the cytosolic copy of DDPA_c Closed in the default model.
- D-erythrose 4-phosphate + H2O + phosphoenolpyruvate → 7-phospho-2-dehydro-3-deoxy-D-arabino-heptonic acid + phosphate in the cytoplasm. 3-deoxy-D-arabino-heptulosonate 7-phosphate synthetase (EC 2.5.1.54), encoded by ARO4 [rt2234] or (ARO4 [rt2234] and ARO3 [rt3787]).
- 7-phospho-2-dehydro-3-deoxy-D-arabino-heptonic acid → 3-dehydroquinate + phosphate in the cytoplasm. 3-dehydroquinate synthase (EC 4.2.3.4), encoded by ARO1 [rt5884] or rt3937.
- 3-dehydroquinate → 3-dehydroshikimate + H2O in the cytoplasm. 3-dehydroquinate dehydratase (EC 4.2.3.4), encoded by ARO1 [rt5884] or rt2204.
- 3-dehydroquinate + H+ + NADH ⇌ NAD + Quinate in the cytoplasm. L-quinate:NAD+ 3-oxidoreductase (EC 1.1.1.24, 1.1.1.282), encoded by rt5341.
- H2O + indol-3-ylacetaldehyde + NADP(+) → 2 H+ + indole-3-acetate + NADPH in the mitochondrion. aldehyde dehydrogenase (indole-3-acetaldehyde, NADP) (EC 1.2.1.3), encoded by ALD5 [rt3674] or ALD4 [rt2756].
- 5-O-(1-carboxyvinyl)-3-phosphoshikimic acid → chorismate + phosphate in the cytoplasm. chorismate synthase (EC 4.2.3.5), encoded by ARO2 [rt5669].
- chorismate + L-glutamine → anthranilate + L-glutamate + H+ + pyruvate in the cytoplasm. anthranilate synthase (EC 4.1.3.27), encoded by TRP2 [rt6741] and TRP3 [rt8196].
- anthranilate + PRPP → diphosphate + N-(5-phospho-beta-D-ribosyl)anthranilate in the cytoplasm. anthranilate phosphoribosyltransferase (EC 2.4.2.18), encoded by TRP4 [rt1532].
- N-(5-phospho-beta-D-ribosyl)anthranilate → 1-(2-carboxyphenylamino)-1-deoxy-D-ribulose 5-phosphate in the cytoplasm. phosphoribosylanthranilate isomerase (EC 5.3.1.24), encoded by TRP3 [rt8196]. when BLAST to NCBI, rt8196 has domain for the isomerase function
- 1-(2-carboxyphenylamino)-1-deoxy-D-ribulose 5-phosphate + H+ → 1-C-(indol-3-yl)glycerol 3-phosphate + CO2 + H2O in the cytoplasm. indole-3-glycerol-phosphate synthase (EC 4.1.3.27), encoded by TRP3 [rt8196].
- 1-C-(indol-3-yl)glycerol 3-phosphate + L-serine → glyceraldehyde 3-phosphate + H2O + L-tryptophan in the cytoplasm. tryptophan synthase (indoleglycerol phosphate) (EC 4.2.1.20), encoded by TRP5 [rt0894].
- 2-oxoglutarate + L-phenylalanine ⇌ L-glutamate + keto-phenylpyruvate in the cytoplasm. phenylalanine transaminase (EC 2.6.1.1), encoded by ARO8 [rt7471] or rt1784 or BNA3,ALT2 [rt7697].
- 3-(4-hydroxyphenyl)pyruvate + L-glutamate ⇌ 2-oxoglutarate + L-tyrosine in the cytoplasm. tyrosine transaminase (EC 2.6.1.1), encoded by ARO8 [rt7471] or BNA3,ALT2 [rt7697].
- chorismate → prephenate in the cytoplasm. chorismate mutase (EC 5.4.99.5), encoded by ARO7 [rt1336].
- H+ + prephenate → CO2 + H2O + keto-phenylpyruvate in the cytoplasm. prephenate dehydratase (EC 4.2.1.51), encoded by PHA2 [rt5827].
- NADP(+) + prephenate → 3-(4-hydroxyphenyl)pyruvate + CO2 + NADPH in the cytoplasm. prephenate dehydrogenase (NADP) (EC 1.3.1.13), encoded by TYR1 [rt7857].
- H+ + indole-3-pyruvate → CO2 + indol-3-ylacetaldehyde in the cytoplasm. indole-3-pyruvate decarboxylase (EC 4.1.1.43), encoded by PDC1 [rt7423].
- H2O + indol-3-ylacetaldehyde + NADP(+) → 2 H+ + indole-3-acetate + NADPH in the cytoplasm. aldehyde dehydrogenase (indole-3-acetaldehyde, NADP) (EC 1.2.1.5), encoded by rt7041.
- ATP + shikimate → ADP + H+ + 3-phosphoshikimic acid in the cytoplasm. shikimate kinase (EC 4.2.3.4), encoded by ARO1 [rt5884].
- 3-(4-hydroxyphenyl)pyruvate + L-glutamate → 2-oxoglutarate + L-tyrosine in the peroxisome. tyrosine transaminase (EC 2.6.1.1), encoded by AAT2 [rt0568] or rt1784 or rt5562.
- 2 N-formyl-L-tyrosine + H+ + NADP(+) → N,N'-diformyldityrosine + NADPH in the cytoplasm. N-formyltyrosine oxidase (EC 1.6.2.4), encoded by DIT2 [rt0820].
- 3-(4-hydroxyphenyl)pyruvate + L-glutamate → 2-oxoglutarate + L-tyrosine in the mitochondrion. tyrosine transaminase (EC 2.6.1.1, 2.6.1.5, 2.6.1.57), encoded by rt5562.
- 2-oxoglutarate + L-phenylalanine → L-glutamate + keto-phenylpyruvate in the mitochondrion. phenylalanine transaminase (EC 2.6.1.1, 2.6.1.5, 2.6.1.57), encoded by rt5562.